Valine, leucine, and isoleucine metabolism in an organism or community that the file does not name
Subsystem of SRR9222249.asm1 (Gibbons-Lab/2021_microbiome_course_data), a genome-scale metabolic model of an organism or community that the file does not name. It holds 22 reactions and 21 genes.
The model file names no subsystems; reactions are grouped by the subsystem or pathway that their identifiers have in BiGG, VMH, KEGG or MetaCyc, so a group may be only a fragment of its pathway.

- (S)-3-Hydroxyisobutyryl-CoA + H2O → 3-Hydroxy-2-methylpropanoate + Coenzyme A + H+ in the cytosol. 3-hydroxyisobutyryl-CoA hydrolase (EC 3.1.2.4), no gene assigned.
- 3-Hydroxy-2-methylpropanoate + Nicotinamide adenine dinucleotide → H+ + (S)-Methylmalonate semialdehyde + Nicotinamide adenine dinucleotide - reduced in the cytosol. 3-hydroxyisobutyrate dehydrogenase (EC 1.1.1.35), no gene assigned.
- L-Alanine + (S)-Methylmalonate semialdehyde ⇌ L-3-Amino-isobutanoate + Pyruvate in the cytosol. L 3 aminoisobutyrate transaminase, encoded by k141_22_229.
- 2-Oxobutanoate + H+ + Pyruvate → (S)-2-Aceto-2-hydroxybutanoate + CO2 in the cytosol. 2-aceto-2-hydroxybutanoate synthase (EC 2.2.1.6), encoded by k141_22_71 or k141_98_157 or k141_98_369 or (k141_22_71 and k141_98_157) or (k141_98_157 and k141_98_369).
- (S)-2-Aceto-2-hydroxybutanoate + H+ + Nicotinamide adenine dinucleotide phosphate - reduced ⇌ (R)-2,3-Dihydroxy-3-methylpentanoate + Nicotinamide adenine dinucleotide phosphate in the cytosol. Ketol-acid reductoisomerase (2-Acetolactate) (EC 1.1.1.86), encoded by k141_22_74.
- (R)-2,3-Dihydroxy-3-methylpentanoate → (S)-3-Methyl-2-oxopentanoate + H2O in the cytosol. Dihydroxy-acid dehydratase (2,3-dihydroxy-3-methylpentanoate) (EC 4.2.1.9), encoded by k141_20_77 or k141_22_70.
- 2-Oxoglutarate + L-Isoleucine ⇌ (S)-3-Methyl-2-oxopentanoate + L-Glutamate in the cytosol. Isoleucine transaminase (EC 2.6.1.42), encoded by k141_21_66.
- 2-Oxoglutarate + L-Leucine ⇌ 4-Methyl-2-oxopentanoate + L-Glutamate in the cytosol. Leucine transaminase (EC 2.6.1.42, 2.6.1.6, 2.6.1.67), encoded by k141_21_66.
- 2-Oxoglutarate + L-Valine ⇌ 3-Methyl-2-oxobutanoate + L-Glutamate in the cytosol. Valine transaminase (EC 2.6.1.42, 2.6.1.6), encoded by k141_20_88 or k141_21_66.
- 3-Methyl-2-oxobutanoate + Acetyl-CoA + H2O → 3-Carboxy-3-hydroxy-4-methylpentanoate + Coenzyme A + H+ in the cytosol. 2-isopropylmalate synthase (EC 2.3.3.13), encoded by k141_22_79 or k141_22_82.
- 2-Isopropylmaleate + H2O ⇌ 3-Carboxy-3-hydroxy-4-methylpentanoate in the cytosol. 2-isopropylmalate hydratase (EC 4.2.1.33), encoded by k141_22_80 or k141_22_81 or (k141_22_80 and k141_22_81).
- 3-Methyl-2-oxobutanoate + L-Alanine ⇌ Pyruvate + L-Valine in the cytosol. Valine-pyruvate aminotransferase (EC 2.6.1.66), encoded by k141_98_100.
- H+ + 2 Pyruvate → (S)-2-Acetolactate + CO2 in the cytosol. Acetolactate synthase (EC 2.2.1.6), encoded by k141_22_71 or k141_98_157 or k141_98_369 or (k141_22_71 and k141_98_157) or (k141_98_157 and k141_98_369).
- (R)-2,3-Dihydroxy-3-methylbutanoate + Nicotinamide adenine dinucleotide phosphate ⇌ (S)-2-Acetolactate + H+ + Nicotinamide adenine dinucleotide phosphate - reduced in the cytosol. Ketol-acid reductoisomerase (2,3-dihydroxy-3-methylbutanoate) (EC 1.1.1.383, 1.1.1.86), encoded by k141_22_74.
- 2 Isobutyryl-CoA + O2 → 2 2-Methylprop-2-enoyl-CoA + 2 H2O in the cytosol. Acyl CoA dehydrogenase  isobutyryl CoA (EC 1.3.99.2), encoded by k141_63_98.
- (R)-2,3-Dihydroxy-3-methylbutanoate → 3-Methyl-2-oxobutanoate + H2O in the cytosol. Dihydroxy-acid dehydratase (2,3-dihydroxy-3-methylbutanoate) (EC 4.2.1.9), encoded by k141_20_77 or k141_22_70.
- 3-Carboxy-2-hydroxy-4-methylpentanoate + Nicotinamide adenine dinucleotide → 3-Carboxy-4-methyl-2-oxopentanoate + H+ + Nicotinamide adenine dinucleotide - reduced in the cytosol. 3-isopropylmalate dehydrogenase (EC 1.1.1.85), encoded by k141_22_84 or k141_98_279.
- 3-Carboxy-4-methyl-2-oxopentanoate + H+ → 4-Methyl-2-oxopentanoate + CO2 in the cytosol. 2-Oxo-4-methyl-3-carboxypentanoate decarboxylation (EC 1.1.1.85), encoded by k141_22_84 or k141_98_279 (can also be spontaneous).
- 3-Carboxy-2-hydroxy-4-methylpentanoate ⇌ 2-Isopropylmaleate + H2O in the cytosol. 3-isopropylmalate dehydratase (EC 4.2.1.33), encoded by k141_22_80 or k141_22_81 or (k141_22_80 and k141_22_81).
- 3-Methylbutanoic acid + ATP + Coenzyme A → AMP + Isovaleryl-CoA + Diphosphate in the cytosol. Isovaleryl CoA synthetase, encoded by k141_51_89.
- L-Threonine → 2-Oxobutanoate + Ammonium in the cytosol. L-threonine deaminase (EC 4.3.1.19), encoded by k141_22_164 or k141_22_71 or k141_73_32 or k141_98_22.
- 2-Oxobutanoate + Hydroxy ethyl Thiamin diphosphate → (S)-2-Aceto-2-hydroxybutanoate + Thiamine diphosphate in the cytosol. Isoleucine biosynthesi step i, encoded by k141_22_71.